Threonine and Lysine Metabolism in an organism or community that the file does not name
Subsystem of SRR9219826.asm1 (Gibbons-Lab/2021_microbiome_course_data), a genome-scale metabolic model of an organism or community that the file does not name. It holds 16 reactions and 20 genes.
The model file names no subsystems; reactions are grouped by the subsystem or pathway that their identifiers have in BiGG, VMH, KEGG or MetaCyc, so a group may be only a fragment of its pathway.

1. Aspartate kinase (ASPK), EC 2.7.2.4
   L-Aspartate + ATP ⇌ 4-Phospho-L-aspartate + ADP  (cytosol)
   Genes: k141_17_59 or k141_45_69
   Rhea 23776, 23777; KEGG R00480; MetaNetX MNXR96085

2. Aspartate-semialdehyde dehydrogenase (ASAD), EC 1.2.1.11
   L-Aspartate 4-semialdehyde + NADP+ + Phosphate ⇌ 4-Phospho-L-aspartate + H+ + NADPH  (cytosol)
   Genes: k141_45_71
   Rhea 24284, 24285; KEGG R02291; MetaNetX MNXR96039

3. L-allo-threonine dehydrogenase (ATHRDHr), EC 1.1.1.381
   L-Allo-threonine + NADP+ ⇌ L-2-Amino-3-oxobutanoate + H+ + NADPH  (cytosol)
   Rhea 30055, 30056; KEGG R10851; MetaNetX MNXR96121

4. Homoserine dehydrogenase (NADPH) (HSDy), EC 1.1.1.3
   L-Homoserine + NADP+ ⇌ L-Aspartate 4-semialdehyde + H+ + NADPH  (cytosol)
   Genes: k141_45_69 or k141_49_91
   Rhea 15761, 15762; KEGG R01775; MetaNetX MNXR100734

5. Dihydrodipicolinate synthase (DHDPS)
   L-Aspartate 4-semialdehyde + Pyruvate → 2,3-Dihydrodipicolinate + 2 H2O + H+  (cytosol)
   Genes: k141_17_80
   Rhea 14845, 14846; MetaNetX MNXR125801

6. Dihydrodipicolinate reductase (NADPH) (DHDPRy), EC 1.3.1.26
   2,3-Dihydrodipicolinate + H+ + NADPH → NADP+ + 2,3,4,5-Tetrahydrodipicolinate  (cytosol)
   Genes: k141_17_77
   MetaNetX MNXR134418

7. Tetrahydrodipicolinate succinylase (THDPS), EC 2.3.1.117
   H2O + Succinyl-CoA + 2,3,4,5-Tetrahydrodipicolinate → CoA + N-Succinyl-2-L-amino-6-oxoheptanedioate  (cytosol)
   Genes: k141_55_324
   Rhea 17325, 17326; KEGG R04365; MetaNetX MNXR104806

8. Succinyldiaminopimelate transaminase (SDPTA), EC 2.6.1.17
   2-Oxoglutarate + N-Succinyl-LL-2,6-diaminoheptanedioate ⇌ L-Glutamate + N-Succinyl-2-L-amino-6-oxoheptanedioate  (cytosol)
   Genes: k141_20_162 or k141_38_146 or k141_39_331 or k141_41_13 or k141_55_41
   Rhea 11960, 11961; KEGG R04475; MetaNetX MNXR104301

9. Homoserine kinase (HSK), EC 2.7.1.39
   ATP + L-Homoserine → ADP + H+ + O-Phospho-L-homoserine  (cytosol)
   Genes: k141_49_92
   Rhea 13985, 13986; KEGG R01771; MetaNetX MNXR100737

10. Threonine synthase (THRS), EC 4.2.3.1
   H2O + O-Phospho-L-homoserine → Phosphate + L-Threonine  (cytosol)
   Genes: k141_38_111
   Rhea 10840, 10841; KEGG R01466; MetaNetX MNXR104846

11. Threonine aldolase (THRA), EC 4.1.2.48, 4.1.2.5
   L-Threonine → Acetaldehyde + Glycine  (cytosol)
   Genes: k141_38_110 or k141_39_300
   Rhea 19625, 19626; KEGG R00751; MetaNetX MNXR104833

12. Phospho-L-threonine phosphatase (periplasmic) (PTHRpp), EC 3.1.3
   H2O + L-Threonine O-3-phosphate → Phosphate + L-Threonine  (periplasm)
   Genes: k141_44_18
   Rhea 30579, 30580; MetaNetX MNXR103332

13. Succinyl-diaminopimelate desuccinylase (SDPDS), EC 3.5.1.18
   H2O + N-Succinyl-LL-2,6-diaminoheptanedioate → LL-2,6-Diaminoheptanedioate + Succinate  (cytosol)
   Genes: k141_55_85
   Rhea 22608, 22609; KEGG R02734; MetaNetX MNXR104300

14. Diaminopimelate epimerase (DAPE), EC 5.1.1.7
   LL-2,6-Diaminoheptanedioate ⇌ Meso-2,6-Diaminoheptanedioate  (cytosol)
   Genes: k141_20_209
   Rhea 15393, 15394; KEGG R02735; MetaNetX MNXR97143

15. Diaminopimelate decarboxylase (DAPDC), EC 4.1.1.20
   Meso-2,6-Diaminoheptanedioate + H+ → CO2 + L-Lysine  (cytosol)
   Genes: k141_49_90
   Rhea 15101, 15102; KEGG R00451; MetaNetX MNXR97141

16. L-allo-Threonine Aldolase (THRA2)
   L-Allo-threonine → Acetaldehyde + Glycine  (cytosol)
   Genes: k141_38_110

Genes: k141_45_71, k141_17_59, k141_45_69, k141_49_90, k141_20_209, k141_17_77, k141_17_80, k141_49_91, k141_49_92, k141_44_18, k141_55_85, k141_20_162, k141_38_146, k141_39_331, k141_41_13, k141_55_41, k141_55_324, k141_38_110, k141_39_300, k141_38_111